One subsystem of KBase model GCF_001190745.1, a genome-scale metabolic model of Campylobacter gracilis: 21 reactions and 10 genes.
The model file names no subsystems; reactions are grouped by the subsystem or pathway that their identifiers have in BiGG, VMH, KEGG or MetaCyc, so a group may be only a fragment of its pathway.

1. Uroporphyrinogen I carboxy-lyase, EC 4.1.1.37
   4 H+ + UroporphyrinogenI <-> 4 CO2 + CoproporphyrinogenI  (cytosol)
   Genes: CGRAC_RS08535

2. 5-aminolevulinate hydro-lyase (adding 5-aminolevulinate and cyclizing; porphobilinogen-forming), EC 4.2.1.24
   2 5-Aminolevulinate -> 2 H2O + H+ + Porphobilinogen  (cytosol)
   Genes: CGRAC_RS08350

3. porphobilinogen:(4-[2-carboxyethyl]-3-[carboxymethyl]pyrrol-2-yl)methyltransferase (hydrolysing), EC 2.5.1.61, 4.3.1.8
   H2O + 4 Porphobilinogen -> 4 NH3 + Hydroxymethylbilane  (cytosol)
   Genes: CGRAC_RS05605

4. Hydroxymethylbilane hydro-lyase(cyclizing), EC 4.2.1.75
   Hydroxymethylbilane <-> H2O + UroporphyrinogenIII  (cytosol)
   Genes: CGRAC_RS00480

5. Uroporphyrinogen-III carboxy-lyase, EC 4.1.1.37
   4 H+ + UroporphyrinogenIII <-> 4 CO2 + CoproporphyrinogenIII  (cytosol)
   Genes: CGRAC_RS08535

6. coproporphyrinogen-III:S-adenosyl-L-methionine oxidoreductase(decarboxylating), EC 1.3.98.3, 1.3.99.22
   2 S-Adenosyl-L-methionine + CoproporphyrinogenIII <-> 2 CO2 + 2 L-Methionine + ProtoporphyrinogenIX + 2 5'-Deoxyadenosine  (cytosol)
   Genes: CGRAC_RS08325

7. Coproporphyrinogen:oxygen oxidoreductase(decarboxylating), EC 1.3.3.3
   O2 + 2 H+ + CoproporphyrinogenIII <-> 2 H2O + 2 CO2 + ProtoporphyrinogenIX  (cytosol)
   Genes: CGRAC_RS07505

8. S-Adenosyl-L-methionine:uroporphyrin-III C-methyltransferase, EC 2.1.1.107
   2 S-Adenosyl-L-methionine + UroporphyrinogenIII -> 2 S-Adenosyl-homocysteine + H+ + Precorrin 2  (cytosol)

9. S-Adenosyl-L-methionine:uroporphyrin-III C-methyltransferase, EC 1.3.1.76
   NAD + Precorrin 2 -> NADH + 2 H+ + Sirohydrochlorin  (cytosol)

10. S-Adenosyl-L-methionine:uroporphyrin-III C-methyltransferase, EC 4.99.1.4
   Sirohydrochlorin + Fe2+ -> 2 H+ + Siroheme  (cytosol)

11. (S)-4-Amino-5-oxopentanoate 4,5-aminomutase, EC 5.4.3.8
   5-Aminolevulinate <-> L-Glutamate1-semialdehyde  (cytosol)
   Genes: CGRAC_RS06480

12. L-glutamate-semialdehyde: NADP+ oxidoreductase(L-glutamyl-tRNA(Glu)-forming), EC 1.2.1.70
   NADPH + H+ + L-Glutamyl-tRNA-Glu <-> NADP + L-Glutamate1-semialdehyde + tRNA-Glu  (cytosol)
   Genes: CGRAC_RS05550

13. L-Glutamate:tRNA(Glu) ligase (AMP-forming), EC 6.1.1.17, 6.1.1.24
   ATP + L-Glutamate + tRNA-Glu -> PPi + AMP + H+ + L-Glutamyl-tRNA-Glu  (cytosol)
   Genes: CGRAC_RS01455

14. Fe(II):oxygen oxidoreductase, EC 1.16.3.1
   2 H2O + 4 fe3 -> O2 + 4 H+ + 4 Fe2+  (cytosol)

15. protoheme ferro-lyase (protoporphyrin-forming), EC 4.99.1.1
   Protoporphyrin + Fe2+ <-> Heme + 2 H+  (cytosol)
   Genes: CGRAC_RS04925

16. Nicotinate-nucleotide:dimethylbenzimidazole phospho-D-ribosyltransferase, EC 2.4.2.21
   Nicotinate ribonucleotide + Dimethylbenzimidazole -> H+ + Niacin + alpha-Ribazole 5'-phosphate  (cytosol)

17. alpha-ribazole 5-phosphate phosphatase, EC 3.1.3.73
   H2O + alpha-Ribazole 5'-phosphate -> Phosphate + alpha-Ribazole  (cytosol)

18. Adenosylcobalamin 5'-phosphate synthase, EC 2.7.8.26
   alpha-Ribazole + Adenosylcobinamide-GDP -> H+ + GMP + Calomide  (cytosol)

19. ATP:cobinamide Cobeta-adenosyltransferase, EC 2.5.1.17
   ATP + H+ + Cobinamide -> Triphosphate + Adenosyl cobinamide  (cytosol)

20. Adenosyl cobinamide kinase, EC 2.7.1.156
   ATP + Adenosyl cobinamide -> ADP + H+ + Adenosyl cobinamide phosphate  (cytosol)

21. Adenosyl cobinamide phosphate guanyltransferase, EC 2.7.7.62
   GTP + Adenosyl cobinamide phosphate -> PPi + H+ + Adenosylcobinamide-GDP  (cytosol)

Subsystem: Porphyrin and chlorophyll metabolism